# Cardiolipin Biosynthesis CL(16:1(9Z)/18:2(9Z,12Z)/18:2(9Z,12Z)/22:5(4Z,7Z,10Z,13Z,16Z)) (SMP0027754, PW028631)

Organism: Homo sapiens
Category: Metabolic

## Reactions and transport
1. NADH + Dihydroxyacetone phosphate + Hydrogen Ion => NAD + Glycerol 3-phosphate; enzyme: Glycerol-3-phosphate dehydrogenase [NAD(+)], cytoplasmic (GPD1)
2. Palmitoleyl-CoA + Glycerol 3-phosphate => Coenzyme A + LPA(16:1(9Z)/0:0); enzyme: Glycerol-3-phosphate acyltransferase 1, mitochondrial (GPAM)
3. Linoleoyl-CoA + LPA(16:1(9Z)/0:0) => Coenzyme A + PA(16:1(9Z)/18:2(9Z,12Z)); enzyme: 1-acyl-sn-glycerol-3-phosphate acyltransferase epsilon (AGPAT5)
4. PA(16:1(9Z)/18:2(9Z,12Z)) + Cytidine triphosphate => Pyrophosphate + CDP-DG(16:1(9Z)/18:2(9Z,12Z)); enzyme: Phosphatidate cytidylyltransferase 2 (CDS2); EC 2.7.7.41
5. CDP-DG(16:1(9Z)/18:2(9Z,12Z)) + Glycerol 3-phosphate => Cytidine monophosphate + PGP(16:1(9Z)/18:2(9Z,12Z)); enzyme: CDP-diacylglycerol--glycerol-3-phosphate 3-phosphatidyltransferase, mitochondrial (PGS1); EC 2.7.8.5
6. Water + PGP(16:1(9Z)/18:2(9Z,12Z)) => PG(16:1(9Z)/18:2(9Z,12Z)) + Phosphate; enzyme: Phosphatidylglycerophosphatase and protein-tyrosine phosphatase 1 (PTPMT1)
7. PG(16:1(9Z)/18:2(9Z,12Z)) + CDP-DG(18:2(9Z,12Z)/22:5(4Z,7Z,10Z,13Z,16Z)) => Cytidine monophosphate + CL(16:1(9Z)/18:2(9Z,12Z)/18:2(9Z,12Z)/22:5(4Z,7Z,10Z,13Z,16Z)); enzyme: Cardiolipin synthase (CRLS1)

## Linked pathways
Glycolysis via Dihydroxyacetone phosphate

## Proteins
Phosphatidate cytidylyltransferase 2 (CDS2, O95674); Cardiolipin synthase (CRLS1, Q9UJA2); CDP-diacylglycerol--glycerol-3-phosphate 3-phosphatidyltransferase, mitochondrial (PGS1, Q32NB8); Glycerol-3-phosphate acyltransferase 1, mitochondrial (GPAM, Q9HCL2); Glycerol-3-phosphate dehydrogenase [NAD(+)], cytoplasmic (GPD1, P21695); Phosphatidylglycerophosphatase and protein-tyrosine phosphatase 1 (PTPMT1, Q8WUK0); 1-acyl-sn-glycerol-3-phosphate acyltransferase epsilon (AGPAT5, Q9NUQ2)

## Metabolites
CDP-DG(16:1(9Z)/18:2(9Z,12Z)); CDP-DG(18:2(9Z,12Z)/22:5(4Z,7Z,10Z,13Z,16Z)); CL(16:1(9Z)/18:2(9Z,12Z)/18:2(9Z,12Z)/22:5(4Z,7Z,10Z,13Z,16Z)); Coenzyme A; Cytidine monophosphate; Cytidine triphosphate; Dihydroxyacetone phosphate; Glycerol 3-phosphate; Hydrogen Ion; LPA(16:1(9Z)/0:0); Linoleoyl-CoA; NAD; NADH; PA(16:1(9Z)/18:2(9Z,12Z)); PG(16:1(9Z)/18:2(9Z,12Z)); PGP(16:1(9Z)/18:2(9Z,12Z)); Palmitoleyl-CoA; Phosphate; Pyrophosphate; Water

## Summary
Cardiolipin (CL) is an important component of the inner mitochondrial membrane where it constitutes about 20% of the total lipid composition. It is essential for the optimal function of numerous enzymes that are involved in mitochondrial energy metabolism. (Wikipedia) Cardiolipin biosynthesis occurs mainly in the mitochondria, but there also exists an alternative synthesis route for CDP-diacylglycerol that takes place in the endoplasmic reticulum. This second route may supplement this pathway. All membrane-localized enzymes are coloured dark green in the image. First, dihydroxyacetone phosphate (or glycerone phosphate) from glycolysis is used by the cytosolic enzyme glycerol-3-phosphate dehydrogenase [NAD(+)] to synthesize sn-glycerol 3-phosphate. Second, the mitochondrial outer membrane enzyme glycerol-3-phosphate acyltransferase esterifies an acyl-group to the sn-1 position of sn-glycerol 3-phosphate to form 1-acyl-sn-glycerol 3-phosphate (lysophosphatidic acid or LPA). Third, the enzyme 1-acyl-sn-glycerol-3-phosphate acyltransferase converts LPA into phosphatidic acid (PA or 1,2-diacyl-sn-glycerol 3-phosphate) by esterifying an acyl-group to the sn-2 position of the glycerol backbone. PA is then transferred to the inner mitochondrial membrane to continue cardiolipin synthesis. Fourth, magnesium-dependent phosphatidate cytidylyltransferase catalyzes the conversion of PA into CDP-diacylglycerol. Fifth, CDP-diacylglycerol--glycerol-3-phosphate 3-phosphatidyltransferase synthesizes phosphatidylglycerophosphate (PGP). Sixth, phosphatidylglycerophosphatase and protein-tyrosine phosphatase dephosphorylates PGP to form phosphatidylglycerol (PG). Last, cardiolipin synthase catalyzes the synthesis of cardiolipin by transferring a phosphatidyl group from a second CDP-diacylglycerol to PG. It requires a divalent metal cation cofactor.

## References
PMID 16678169, PMID 21173190, PMID 22409430, PMID 18238778, PMID 16460752, PMID 24549054, PMID 7772607, PMID 14702039, PMID 17974005